One subsystem of Path2Models BMID000000141833, a genome-scale metabolic model of Porphyromonas gingivalis (strain ATCC 33277 / DSM 20709 / JCM 12257): 3 reactions and 3 genes.
The model assigns no subsystems; reactions are grouped by the KEGG pathway of their KEGG reaction, so a group may be only a fragment of its pathway. Arrows are two-way because the pipeline did not curate directions.

reaction | equation | compartment | EC | gene rule | PMID
Succinate-semialdehyde:NADP+ oxidoreductase | 2 H(+) + succinate(2-) + NADPH ⇌ 4-oxobutanoate + H2O + NADP(+) | intracellular | 1.2.1.16, 1.2.1.79 | MetaCyc_GC9J_747_MONOMER or MetaCyc_GC9J_1446_MONOMER | -
Succinate-semialdehyde:NAD+ oxidoreductase | 2 H(+) + NADH(2-) + succinate(2-) ⇌ 4-oxobutanoate + H2O + NAD(+) | intracellular | 1.2.1.16, 1.2.1.24 | MetaCyc_GC9J_1446_MONOMER | -
3,4-dihydroxyphenylethyleneglycol:NAD+ oxidoreductase | 3,4-dihydroxyphenylethyleneglycol + NAD(+) ⇌ H(+) + NADH(2-) + 3,4-dihydroxymandelaldehyde | intracellular | 1.1.1.1 | PGN_RS03450 | -

Subsystem: Tyrosine metabolism